Lactobacillus crispatus strain UMNLC20 (Tjmoutinho/Lactobacillus): Glyoxylate and dicarboxylate metabolism
Organism: Lactobacillus crispatus
4 reactions and 3 genes.
The model file names no subsystems; reactions are grouped by the subsystem or pathway that their identifiers have in BiGG, VMH, KEGG or MetaCyc, so a group may be only a fragment of its pathway.

- NADP + Glycolate ⇌ NADPH + Glyoxalate + H+ in the cytosol. Glycolate:NADP+ oxidoreductase (EC 1.1.1.26, 1.1.1.79), encoded by 47770__SBML_DOTTSBML_DOT__peg_._611 and 47770__SBML_DOTTSBML_DOT__peg_._611.
- NAD + Glycolate ⇌ NADH + Glyoxalate + H+ in the cytosol. Glycolate:NAD+ oxidoreductase (EC 1.1.1.26, 1.1.1.29, 1.1.99.14), encoded by (47770__SBML_DOTTSBML_DOT__peg_._611 and 47770__SBML_DOTTSBML_DOT__peg_._611) or 47770__SBML_DOTTSBML_DOT__peg_._611.
- 4-Hydroxy-2-oxoglutarate ⇌ Pyruvate + Glyoxalate in the cytosol. 4-hydroxy-2-oxoglutarate glyoxylate-lyase (pyruvate-forming) (EC 4.1.3.16, 4.1.3.42), encoded by (47770__SBML_DOTTSBML_DOT__peg_._1613 and 47770__SBML_DOTTSBML_DOT__peg_._1613) or 47770__SBML_DOTTSBML_DOT__peg_._1613.
- H+ + Hydroxypyruvate ⇌ CO2 + Glycolaldehyde in the cytosol. hydroxypyruvate carboxy-lyase (glycolaldehyde-forming) (EC 4.1.1.40), encoded by 47770__SBML_DOTTSBML_DOT__peg_._36.

Genes: 47770__SBML_DOTTSBML_DOT__peg_._611, 47770__SBML_DOTTSBML_DOT__peg_._1613, 47770__SBML_DOTTSBML_DOT__peg_._36